One subsystem of bg11-EX_photon_e478.046-control_2h_30Context_Model (extrevaro/e-merlin), a genome-scale metabolic model of an organism or community that the file does not name: 3 reactions and 5 genes.
The model file names no subsystems; reactions are grouped by the subsystem or pathway that their identifiers have in BiGG, VMH, KEGG or MetaCyc, so a group may be only a fragment of its pathway.

reaction | equation | compartment | EC | gene rule | PMID
GDP-L-fucose synthase | H+ + Nicotinamide adenine dinucleotide phosphate - reduced + GDP-4-dehydro-6-deoxy-D-mannose → Nicotinamide adenine dinucleotide phosphate + GDP-L-fucose | cytosol | 1.1.1.271 | SGL_RS01900 | -
D Fructose 1 phosphate D glyceraldehyde 3 phosphate lyase | D-Fructose 1-phosphate ⇌ D-Glyceraldehyde + Dihydroxyacetone phosphate | cytosol | 4.1.2.13 | SGL_RS11345 or SGL_RS13385 | -
Mannose 1 phosphate guanylyltransferase | H+ + GTP C10H12N5O14P3 + D-Mannose 1-phosphate → Diphosphate + GDP-D-mannose | cytosol | 2.7.7.13 | SGL_RS11220 or SGL_RS17400 | -

Subsystem: Fructose and mannose metabolism